Pathway: C5-Branched dibasic acid metabolism - Gemella sp. ND 6198
KEGG pathway geq00660
Organism: Gemella sp. ND 6198 (Prokaryotes > Bacteria > Bacilli > Gemella)
Derived from the reference map by orthology, which does not show that the pathway is active here.
Only part of this genome's gene assignments is listed here.
Class: Metabolism > Carbohydrate metabolism

Reactions:
  Pyruvate => Parapyruvate. Parapyruvate <=> 2 Pyruvate (R00008, EC 4.1.3.17). Catalysed by 4-hydroxy-4-methyl-2-oxoglutarate aldolase: CG018_00890.
